One subsystem of AGORA2 Cronobacter sakazakii 680, a genome-scale metabolic model of Cronobacter sakazakii 680, version 2.01: 33 reactions and 42 genes.

1. 2-Hydroxy-3-keto-5-methylthiopentenyl-1-phosphate isomerase, EC 5.3.2.5
   2-Hydroxy-3-keto-5-methylthiopentenyl-1-phosphate => 2,3-diketo-5-methylthio-1-phosphopentane  (cytosol)
   Genes: BN126_RS10650

2. Acireductone Synthase (Homo Sapiens)
   2,3-diketo-5-methylthio-1-phosphopentane + H2O => 1,2-Dihydroxy-5-(Methylthio)Pent-1-En-3-One + H+ + phosphate  (cytosol)
   Genes: BN126_RS10650

3. Acireductone Dixoygenase 1 (Homo Sapiens)
   1,2-Dihydroxy-5-(Methylthio)Pent-1-En-3-One + O2 => 2-keto-4-methylthiobutyrate + Formate + H+  (cytosol)
   Genes: WP_007893623.1 or BN126_RS10655

4. 2-keto-4-methylthiobutyrate transamination, EC 2.6.1.5, 2.6.1.57
   2-keto-4-methylthiobutyrate + L-glutamate => 2-Oxoglutarate + L-methionine  (cytosol)
   Genes: BN126_RS10640

5. Methionine Adenosyltransferase, EC 2.5.1.6
   ATP + H2O + L-methionine => S-Adenosyl-L-methionine + phosphate + Diphosphate  (cytosol)
   Genes: BN126_RS11235

6. Methyltransferase, EC 2.1.1.-
   5 Methyltetrahydropteroyltri L glutamate + S-Adenosyl-L-homocysteine + H+ <=> S-Adenosyl-L-methionine + Tetrahydropteroyltri L glutamate  (cytosol)
   Genes: BN126_RS12995

7. S-adenosyl-L-methionine:S-adenosyl-L-methionine 3-amino-3-carboxypropyltransferase
   3 S-Adenosyl-L-methionine <=> 3 5-Methylthioadenosine + 4 H+ + Nicotianamine  (cytosol)
   Genes: BN126_RS10520

8. homocysteine S-methyltransferase, EC 2.1.1.10
   S-Adenosyl-L-methionine + L-homocysteine => S-Adenosyl-L-homocysteine + H+ + L-methionine  (cytosol)
   Genes: BN126_RS05120 or mmuM [WP_007898760.1]

9. Adenosylhomocysteinase, EC 3.3.1.1
   S-Adenosyl-L-homocysteine + H2O <=> Adenosine + L-homocysteine  (cytosol)
   Genes: BN126_RS00575 or CsakCS931_RS01320 [WP_007893803.1] or CsakCS931_RS11465 [WP_007902319.1]

10. Cystathionine Beta-Synthase, EC 4.2.1.22
   L-homocysteine + L-serine => L-cystathionine + H2O  (cytosol)
   Genes: BN126_RS12085 or BN126_RS12085

11. Cystathionine G-Lyase, EC 4.4.1.1
   L-cystathionine + H2O => 2-Oxobutanoate + L-cysteine + Ammonium  (cytosol)
   Genes: BN126_RS12080

12. O-succinylhomoserine lyase (elimination), reversible, EC 4.2.99.9
   H2O + O-Succinyl-L-homoserine <=> 2-Oxobutanoate + H+ + Ammonium + Succinate  (cytosol)
   Genes: metB [WP_007892472.1] or BN126_RS11545

13. O-succinylhomoserine lyase reversible, EC 4.2.99.9
   L-cysteine + O-Succinyl-L-homoserine <=> L-cystathionine + H+ + Succinate  (cytosol)
   Genes: metB [WP_007892472.1] or BN126_RS11545

14. cystathionine b-lyase, EC 4.4.1.8
   L-cystathionine + H2O => L-homocysteine + Ammonium + Pyruvate  (cytosol)
   Genes: CsakCS931_RS10685 [WP_007891967.1] or metC [WP_007897788.1] or BN126_RS06025

15. Homocysteine Methyltransferase, EC 2.1.1.10
   L-homocysteine + S-Methyl-L-methionine => H+ + 2 L-methionine  (cytosol)
   Genes: BN126_RS05120 or mmuM [WP_007898760.1]

16. methionine g lyase, EC 4.4.1.11
   H2O + L-methionine => 2-Oxobutanoate + Methanethiol + Ammonium  (cytosol)
   Genes: BN126_RS01315

17. L-methionine methanethiol-lyase
   L-methionine <=> 2-Aminobut-2-enoate + Methanethiol  (cytosol)
   Genes: BN126_RS01315

18. L-methionine-S-oxide reductase, reversible, EC 1.8.4.13, 1.8.4.14
   L-Methionine Sulfoxide + Reduced thioredoxin <=> H2O + L-methionine + Oxidized thioredoxin  (cytosol)
   Genes: BN126_RS17660

19. cysteine synthase (Thiosulfate), EC 2.5.1.47
   O-Acetyl-L-serine + Reduced thioredoxin + thiosulfate(2-) <=> Acetate + L-cysteine + H+ + Sulfite + Oxidized thioredoxin  (cytosol)
   Genes: BN126_RS10520

20. Cysteine Desulfhydrase, EC 4.4.1.1
   L-cysteine + H2O => Hydrogen sulfide + Ammonium + Pyruvate  (cytosol)
   Genes: BN126_RS12080 or (BN126_RS06025 or metC [WP_007897788.1] or CsakCS931_RS10685 [WP_007891967.1])

21. cysteine synthase, EC 2.5.1.47
   O-Acetyl-L-serine + Hydrogen sulfide => Acetate + L-cysteine + H+  (cytosol)
   Genes: BN126_RS10520 or (BN126_RS10500 or cysM [WP_007893745.1] or BN126_RS00270)

22. O-Acetyl-L-homoserine succinate-lyase (adding cysteine), EC 2.5.1.48
   O-Acetyl-L-homoserine + L-cysteine => Acetate + L-cystathionine + H+  (cytosol)
   Genes: BN126_RS11545 or metB [WP_007892472.1]

23. 3-sulfolactate bisulfite-lyase
   3-Sulfolactate <=> H+ + Pyruvate + Sulfite  (cytosol)
   Genes: BN126_RS12485 or CsakCS931_RS07685 [WP_029039688.1] or gloA [WP_004385022.1]

24. 3-Mercaptopyruvate:Cyanide Sulfurtransferase, EC 2.8.1.2
   3-mercaptopyruvate + Sulfite => Pyruvate + thiosulfate(2-)  (cytosol)
   Genes: bioB [WP_004385710.1] or BN126_RS07505

25. 5 methyltetrahydropteroyltriglutamate homocysteine S methyltransferase, EC 2.1.1.14
   5 Methyltetrahydropteroyltri L glutamate + L-homocysteine => L-methionine + Tetrahydropteroyltri L glutamate  (cytosol)
   Genes: BN126_RS12995

26. S-adenosylhomocysteine nucleosidase reversible, EC 3.2.2.9
   S-Adenosyl-L-homocysteine + H2O <=> Adenine + S-Ribosyl-L-homocysteine  (cytosol)
   Genes: BN126_RS07140 and BN126_RS07140

27. S-ribosylhomocysteine cleavage enzyme, EC 4.4.1.21
   S-Ribosyl-L-homocysteine => 4,5-dihydroxy-2,3-pentanedione + L-homocysteine  (cytosol)
   Genes: luxS [WP_004386442.1] or BN126_RS09195

28. homoserine O-succinyltransferase, EC 2.3.1.46
   L-homoserine + Succinyl-CoA => CoA + O-Succinyl-L-homoserine  (cytosol)
   Genes: WP_007891570.1 or BN126_RS12735

29. 3-Mercaptolactate:NAD+ Oxidoreductase, EC 1.1.1.27
   3-Mercaptolactate + NAD+ <=> H+ + 3-mercaptopyruvate + NADH  (cytosol)
   Genes: BN126_RS11635 or BN126_RS03335 or WP_007900154.1

30. 3-Mercaptopyruvate Sulfurtransferase, EC 2.8.1.2
   hydrogen cyanide + 3-mercaptopyruvate => H+ + Pyruvate + thiocyanate  (cytosol)
   Genes: BN126_RS07505 or bioB [WP_004385710.1]

31. RE3009C
   Phosphoadenosine phosphosulfate + Reduced thioredoxin => 2 H+ + adenosine 3,5-bismonophosphate(4-) + Sulfite + Oxidized thioredoxin  (cytosol)
   Genes: BN126_RS09385 and unknown gene

32. Serine acetyltransferase (EC 2.3.1.30)
   Acetyl-CoA + L-serine => O-Acetyl-L-serine + CoA  (cytosol)
   Genes: BN126_RS08600 or WP_007902945.1

33. L-Serine Ammonia-Lyase Ec:4.3.1.17
   L-serine => Ammonium + Pyruvate  (cytosol)
   Genes: (BN126_RS09490 or BN126_RS16605) and (BN126_RS16605 or BN126_RS09490)

Genes: BN126_RS12995, BN126_RS00575, CsakCS931_RS01320, CsakCS931_RS11465, BN126_RS07140, BN126_RS10520, BN126_RS12080, BN126_RS06025, metC, CsakCS931_RS10685, BN126_RS10500, cysM, BN126_RS00270, BN126_RS12085, WP_007893623.1, BN126_RS10655, BN126_RS10650, BN126_RS05120, mmuM, bioB, BN126_RS07505, WP_007891570.1, BN126_RS12735, BN126_RS11635, BN126_RS03335, WP_007900154.1, BN126_RS11235, BN126_RS11545, metB, BN126_RS01315, BN126_RS17660, BN126_RS09385, luxS, BN126_RS09195, BN126_RS08600, WP_007902945.1, BN126_RS12485, CsakCS931_RS07685, gloA, BN126_RS10640, BN126_RS09490, BN126_RS16605

Subsystem: Methionine and cysteine metabolism